One subsystem of iBsu1103 (SophiaSantos/DesignOptimizationMicrobialCommunities), a genome-scale metabolic model of an organism or community that the file does not name: 10 reactions.
The model file names no subsystems; reactions are grouped by the subsystem or pathway that their identifiers have in BiGG, VMH, KEGG or MetaCyc, so a group may be only a fragment of its pathway.

- ATP_C10H13N5O13P3 + Pantothenate_C9H16NO5 <-> D-4'-Phosphopantothenate_C9H16NO8P + ADP_C10H13N5O10P2 in the cytosol. ATP:pantothenate 4'-phosphotransferase (EC 2.7.1.33), no gene assigned.
- CTP_C9H13N3O14P3 + L-Cysteine + D-4'-Phosphopantothenate_C9H16NO8P -> Pyrophosphate_H2O7P2 + CMP_C9H13N3O8P + (R)-4'-Phosphopantothenoyl-L-cysteine_C12H21N2O9PS in the cytosol. phosphopantothenate-cysteine ligase (EC 6.3.2.5), no gene assigned.
- (R)-4'-Phosphopantothenoyl-L-cysteine_C12H21N2O9PS + H+ -> Pantetheine 4'-phosphate + CO2_CO2 in the cytosol. N-[(R)-4'-Phosphopantothenoyl]-L-cysteine carboxy-lyase (EC 4.1.1.36), no gene assigned.
- ATP_C10H13N5O13P3 + Pantetheine 4'-phosphate <-> Pyrophosphate_H2O7P2 + Dephospho-CoA_C21H33N7O13P2S in the cytosol. ATP:pantetheine-4'-phosphate adenylyltransferase (EC 2.7.7.3), no gene assigned.
- Dephospho-CoA_C21H33N7O13P2S + ATP_C10H13N5O13P3 -> CoA_C21H33N7O16P3S + ADP_C10H13N5O10P2 in the cytosol. ATP:dephospho-CoA 3'-phosphotransferase (EC 2.7.1.24), no gene assigned.
- Apo-[acyl-carrier-protein]_HOR + CoA_C21H33N7O16P3S <-> Adenosine 3',5'-bisphosphate + Acyl-carrier protein in the cytosol. CoA:apo-[acyl-carrier-protein] pantetheinephosphotransferase (EC 2.7.8.-, 2.7.8.7), no gene assigned.
- H2O_H2O + 3-Methyl-2-oxobutanoic acid + 5,10-Methylenetetrahydrofolate_C20H21N7O6 <-> Tetrahydrofolate_C19H21N7O6 + 2-Dehydropantoate_C6H9O4 in the cytosol. 5,10-Methylenetetrahydrofolate:3-methyl-2-oxobutanoate (EC 2.1.2.11), no gene assigned.
- NADP+_C21H26N7O17P3 + (R)-Pantoate_C6H11O4 <-> H+ + NADPH_C21H27N7O17P3 + 2-Dehydropantoate_C6H9O4 in the cytosol. (R)-Pantoate:NADP+ 2-oxidoreductase (EC 1.1.1.169), no gene assigned.
- H+ + 2-Acetolactate_C5H7O4 + NADPH_C21H27N7O17P3 <-> NADP+_C21H26N7O17P3 + 2,3-Dihydroxy-3-methylbutanoate_C5H9O4 in the cytosol. 2,3-Dihydroxy-3-methylbutanoate:NADP+ oxidoreductase (isomerizing) (EC 1.1.1.86), no gene assigned.
- 2,3-Dihydroxy-3-methylbutanoate_C5H9O4 -> H2O_H2O + 3-Methyl-2-oxobutanoic acid in the cytosol. 2,3-Dihydroxy-3-methylbutanoate hydro-lyase (EC 4.2.1.9), no gene assigned.

Subsystem: Pantothenate and CoA biosynthesis